PWY1ZNC-1 in an organism or community that the file does not name
Subsystem of TRUNC_070 (petemeng/metagenomics-best-practices), a genome-scale metabolic model of an organism or community that the file does not name. It holds 3 reactions and 3 genes.

reaction | equation | compartment | EC | gene rule | PMID
ATP:sulfate adenylyltransferase | ATP + Sulfate <=> PPi + APS | cytosol | 2.7.7.4 | TRUNC_070__k141_16170_39 and TRUNC_070__k141_16170_40 | -
ATP:selenate adenylyltransferase | ATP + Selenate => H+ + PPi + Adenylylselenate | cytosol | 2.7.7.4 | TRUNC_070__k141_16170_39 and TRUNC_070__k141_16170_40 | -
sulphite reductase | 6 H+ + Sulfite + 6 Reducedferredoxin => 3 H2O + H2S + 6 Oxidizedferredoxin | cytosol | 1.8.7.1 | TRUNC_070__k141_16170_44 | -